One subsystem of KBase model GCF_001263175.1, a genome-scale metabolic model of Vulgatibacter incomptus: 5 reactions and 2 genes.
The model file names no subsystems; reactions are grouped by the subsystem or pathway that their identifiers have in BiGG, VMH, KEGG or MetaCyc, so a group may be only a fragment of its pathway.

- ATP + D-Glucose <=> ADP + H+ + D-glucose-6-phosphate in the cytosol. ATP:D-glucose 6-phosphotransferase (EC 2.7.1.1, 2.7.1.2), encoded by AKJ08_RS13340.
- Glucose-1-phosphate + TTP => PPi + dTDPglucose in the cytosol. dTTP:alpha-D-glucose-1-phosphate thymidylyltransferase (EC 2.7.7.24), no gene assigned.
- dTDPglucose => H2O + dTDP-4-oxo-6-deoxy-D-glucose in the cytosol. dTDPglucose 4,6-hydro-lyase (EC 4.2.1.46), encoded by AKJ08_RS12895.
- dTDP-4-oxo-6-deoxy-D-glucose => dTDP-4-oxo-L-rhamnose in the cytosol. dTDP-4-dehydro-6-deoxy-D-glucose 3,5-epimerase (EC 5.1.3.13), no gene assigned.
- NADPH + H+ + dTDP-4-oxo-L-rhamnose => NADP + dTDP-rhamnose in the cytosol. dTDP-6-deoxy-L-mannose:NADP+ 4-oxidoreductase (EC 1.1.1.133), no gene assigned.

Genes: AKJ08_RS12895, AKJ08_RS13340

Subsystem: Streptomycin biosynthesis